One subsystem of AGORA2 Acinetobacter baumannii NIPH 615, a genome-scale metabolic model of Acinetobacter baumannii NIPH 615, version 2.01: 10 reactions and 12 genes.

1. glutamate racemase, EC 5.1.1.3
   D-Glutamate <=> L-glutamate  (cytosol)
   Genes: 1217641.3.303.peg or 1217641.3.914.peg
   MetaNetX MNXR31606

2. L-Alanine Transaminase, EC 2.6.1.2
   2-Oxoglutarate + L-alanine <=> L-glutamate + Pyruvate  (cytosol)
   Genes: 1217641.3.2086.peg
   Rhea 19456; KEGG R00258; MetaNetX MNXR95698

3. Glutamine Synthetase, EC 6.3.1.2
   ATP + L-glutamate + Ammonium => ADP + L-glutamine + H+ + phosphate  (cytosol)
   Genes: 1217641.3.3005_18.peg
   Rhea 16172; KEGG R00253; MetaNetX MNXR100024

4. glutaminase, EC 1.4.1.13, 1.4.7.1, 3.5.1.2, 3.5.1.38, 4.3.3.6, 6.3.4.2, 6.3.5.2, 6.3.5.4, 6.3.5.5
   L-glutamine + H2O => L-glutamate + Ammonium  (cytosol)
   Genes: 1217641.3.1542.peg
   Rhea 15892; KEGG R00256; MetaNetX MNXR100030

5. glutamate dehydrogenase (NADP), EC 1.4.1.4
   L-glutamate + H2O + NADP+ <=> 2-Oxoglutarate + H+ + NADPH + Ammonium  (cytosol)
   Genes: 1217641.3.1612_8.peg
   MetaNetX MNXR82980

6. 4-aminobutyrate transaminase, EC 2.6.1.19
   4-Aminobutanoate + 2-Oxoglutarate => L-glutamate + Succinic semialdehyde  (cytosol)
   Genes: F978_RS21625

7. L-Glutamate:NADP+ oxidoreductase (transaminating), EC 1.4.1.13
   2 L-glutamate + NADP+ <=> 2-Oxoglutarate + L-glutamine + H+ + NADPH  (cytosol)
   Genes: F978_RS22145 and F978_RS22140
   MetaNetX MNXR31609

8. glutamate synthase (NADH2), EC 1.4.1.13
   2-Oxoglutarate + L-glutamine + H+ + NADH => 2 L-glutamate + NAD+  (cytosol)
   Genes: 1217641.3.550_1.peg or 1217641.3.551_2.peg
   MetaNetX MNXR31608

9. 1-pyrroline-5-carboxylate dehydrogenase, EC 1.5.1.12
   1-Pyrroline-5-carboxylate + 2 H2O + NAD+ => L-glutamate + H+ + NADH  (cytosol)
   Genes: F978_RS11635
   MetaNetX MNXR69619

10. 1-pyrroline-5-carboxylate dehydrogenase, EC 1.5.1.12
   L-Glutamate 5-semialdehyde + H2O + NAD+ => L-glutamate + 2 H+ + NADH  (cytosol)
   Genes: F978_RS11635
   MetaNetX MNXR32297

Subsystem: Glutamate metabolism